1321939.6 (emmamglass/Bacterial_Pathogens_GENRE_Database): Nitrotoluene degradation
Organism: Helicobacter pylori UM037
4 reactions and 8 genes.
The model file names no subsystems; reactions are grouped by the subsystem or pathway that their identifiers have in BiGG, VMH, KEGG or MetaCyc, so a group may be only a fragment of its pathway.
Identifiers like gsb:GSUB_15850 are KEGG genes, often of other species, which seem to stand in for this genome's matching genes.

- 2,4-Diamino-6-nitrotoluene ⇌ 2,4-Diamino-6-hydroxylaminotoluene in the cytosol. rxn07824 (EC 1.12.99.6, 1.2.7.1, 1.2.99.2), encoded by gsb:GSUB_15850 or hpya:HPAKL117_05205 or ddf:DEFDS_0077 or hpyc:HPOKI112_05865 or hpyi:K750_07140 or hpyi:K750_07145.
- Trinitrotoluene + 2 NADPH + 2 H+ ⇌ 4-Hydroxylamino-2,6-dinitrotoluene + H2O + 2 NADP in the cytosol. rxn07804 (EC 1.-.-.-), encoded by mrs:Murru_2698 or hpq:hp2017_09382.
- 2 NADH + 2 H+ + Trinitrotoluene ⇌ H2O + 2 NAD + 4-Hydroxylamino-2,6-dinitrotoluene in the cytosol. rxn07807 (EC 1.-.-.-), encoded by mrs:Murru_2698 or hpq:hp2017_09382.
- 2 NADH + 2 H+ + Trinitrotoluene ⇌ 2-Hydroxylamino-4,6-dinitrotoluene + H2O + 2 NAD in the cytosol. rxn07832 (EC 1.-.-.-), encoded by mrs:Murru_2698 or hpq:hp2017_09382.

Genes: gsb:GSUB_15850, hpya:HPAKL117_05205, ddf:DEFDS_0077, hpyc:HPOKI112_05865, hpyi:K750_07140, hpyi:K750_07145, mrs:Murru_2698, hpq:hp2017_09382